Organism: Schlesneria paludicola DSM 18645
Category: Metabolite Pathway / Metabolic
Propagated by homology from SMP0002075

## Description
The degradation of deoxycytidine starts with deoxycytidine being introduced into the cytosol through either a nupG or nupC symporter. Once inside, it can can be degrade through water,a hydrogen ion and a deoxycytidien deaminsa resultin in the release of a ammonium and a a deoxyuridine. The deoxyuridine is then degraded through a uracil phosphorylase resulting in the release of a deoxyribose 1-phosphate and a uracil. The degradation of thymidine starts with thymidine being introduced into the cytosol through either a nupG or nupC symporter. Thymidine is then degrades through a phosphorylase resulting in the release of a thymine and a deoxyribose 1-phosphate.

Pathway: Pyrimidine Deoxyribonucleosides Degradation (SMP0503372)